Pathway: Degradation of flavonoids - Salmonella enterica subsp. enterica serovar Typhimurium U288
KEGG pathway setu00946
Organism: Salmonella enterica subsp. enterica serovar Typhimurium U288 (Prokaryotes > Bacteria > Enterobacteria > Salmonella)
Genes are placed on KEGG's reference pathway by orthology. The organism may not use every step.
Only part of this genome's gene assignments is listed here.
Class: Metabolism > Biosynthesis of other secondary metabolites

Flavonoids are polyphenolic compounds with the C6-C3-C6 skeleton structure. Natural flavonoids, including their O-glycoside and C-glycoside forms, are synthesized as plant secondary metabolites and thus ubiquitously found in foods of plant origin. Because of the potential health benefits of dietary flavonoids, there has been much interest in characterizing the involvement of gut microbiome and identifying key metabolites and their interactions. For example, equol metabolized from soy products is known to have estrogenic activity.

Reactions:
* Daidzin => Daidzein. Daidzin + H2O <=> Daidzein + beta-D-Glucose (R13051, EC 3.2.1.21). Catalysed by beta-glucosidase: STU288_07215.
* Genistin => Genistein. Genistin + H2O <=> Genistein + beta-D-Glucose (R13052, EC 3.2.1.21). Catalysed by beta-glucosidase: STU288_07215.
* Isoquercitrin => Quercetin. Isoquercitrin + H2O <=> Quercetin + beta-D-Glucose (R13065, EC 3.2.1.21). Catalysed by beta-glucosidase: STU288_07215.
* Naringenin 7-O-beta-D-glucoside => Naringenin. Naringenin 7-O-beta-D-glucoside + H2O <=> Naringenin + beta-D-Glucose (R13081, EC 3.2.1.21). Catalysed by beta-glucosidase: STU288_07215.
